Cardiolipin Biosynthesis CL(a-13:0/i-21:0/i-18:0/i-22:0) (SMP0048385, PW049291)

Organism: Homo sapiens
Category: Disease

Summary:
Cardiolipin (CL) is an important component of the inner mitochondrial membrane where it constitutes about 20% of the total lipid composition. It is essential for the optimal function of numerous enzymes that are involved in mitochondrial energy metabolism. (Wikipedia) Cardiolipin biosynthesis occurs mainly in the mitochondria, but there also exists an alternative synthesis route for CDP-diacylglycerol that takes place in the endoplasmic reticulum. This second route may supplement this pathway. All membrane-localized enzymes are coloured dark green in the image. First, dihydroxyacetone phosphate (or glycerone phosphate) from glycolysis is used by the cytosolic enzyme glycerol-3-phosphate dehydrogenase [NAD(+)] to synthesize sn-glycerol 3-phosphate. Second, the mitochondrial outer membrane enzyme glycerol-3-phosphate acyltransferase esterifies an acyl-group to the sn-1 position of sn-glycerol 3-phosphate to form 1-acyl-sn-glycerol 3-phosphate (lysophosphatidic acid or LPA). Third, the enzyme 1-acyl-sn-glycerol-3-phosphate acyltransferase converts LPA into phosphatidic acid (PA or 1,2-diacyl-sn-glycerol 3-phosphate) by esterifying an acyl-group to the sn-2 position of the glycerol backbone. PA is then transferred to the inner mitochondrial membrane to continue cardiolipin synthesis. Fourth, magnesium-dependent phosphatidate cytidylyltransferase catalyzes the conversion of PA into CDP-diacylglycerol. Fifth, CDP-diacylglycerol--glycerol-3-phosphate 3-phosphatidyltransferase synthesizes phosphatidylglycerophosphate (PGP). Sixth, phosphatidylglycerophosphatase and protein-tyrosine phosphatase dephosphorylates PGP to form phosphatidylglycerol (PG). Last, cardiolipin synthase catalyzes the synthesis of cardiolipin by transferring a phosphatidyl group from a second CDP-diacylglycerol to PG. It requires a divalent metal cation cofactor. Newly synthesized cardiolipins undergo remodeling, a process carried out by the enzyme tafazzin. A mutated tafazzin gene disrupts this post-synthetic remodeling and causes Barth syndrome (BTHS), an X-linked human disease (PMID: 16973164). BTHS patients seem to lack acyl specificity and consequently, many potential cardiolipin species can exist (PMID: 16226238).

Proteins:
Phosphatidate cytidylyltransferase 2 (CDS2, O95674); Cardiolipin synthase (CRLS1, Q9UJA2); CDP-diacylglycerol--glycerol-3-phosphate 3-phosphatidyltransferase, mitochondrial (PGS1, Q32NB8); Glycerol-3-phosphate acyltransferase 1, mitochondrial (GPAM, Q9HCL2); Glycerol-3-phosphate dehydrogenase [NAD(+)], cytoplasmic (GPD1, P21695); Phosphatidylglycerophosphatase and protein-tyrosine phosphatase 1 (PTPMT1, Q8WUK0); 1-acyl-sn-glycerol-3-phosphate acyltransferase epsilon (AGPAT5, Q9NUQ2)

Metabolites:
Anteisotridecanoyl-CoA; CDP-DG(a-13:0/i-21:0); CDP-DG(i-18:0/i-22:0); CL(a-13:0/i-21:0/i-18:0/i-22:0); Coenzyme A; Cytidine monophosphate; Cytidine triphosphate; Dihydroxyacetone phosphate; Glycerol 3-phosphate; Hydrogen Ion; Isoheneicosanoyl-CoA; LPA(a-13:0/0:0); NAD; NADH; PA(a-13:0/i-21:0); PG(a-13:0/i-21:0); PGP(a-13:0/i-21:0); Phosphate; Pyrophosphate; Water

Reactions:
1. NADH + Dihydroxyacetone phosphate + Hydrogen Ion => NAD + Glycerol 3-phosphate; catalyst: Glycerol-3-phosphate dehydrogenase [NAD(+)], cytoplasmic (GPD1)
2. Anteisotridecanoyl-CoA + Glycerol 3-phosphate => Coenzyme A + LPA(a-13:0/0:0); catalyst: Glycerol-3-phosphate acyltransferase 1, mitochondrial (GPAM)
3. Isoheneicosanoyl-CoA + LPA(a-13:0/0:0) => Coenzyme A + PA(a-13:0/i-21:0); catalyst: 1-acyl-sn-glycerol-3-phosphate acyltransferase epsilon (AGPAT5)
4. Cytidine triphosphate + PA(a-13:0/i-21:0) => CDP-DG(a-13:0/i-21:0) + Pyrophosphate; catalyst: Phosphatidate cytidylyltransferase 2 (CDS2); EC 2.7.7.41
5. CDP-DG(a-13:0/i-21:0) + Glycerol 3-phosphate => Cytidine monophosphate + PGP(a-13:0/i-21:0); catalyst: CDP-diacylglycerol--glycerol-3-phosphate 3-phosphatidyltransferase, mitochondrial (PGS1); EC 2.7.8.5
6. PGP(a-13:0/i-21:0) + Water => PG(a-13:0/i-21:0) + Phosphate; catalyst: Phosphatidylglycerophosphatase and protein-tyrosine phosphatase 1 (PTPMT1)
7. PG(a-13:0/i-21:0) + CDP-DG(i-18:0/i-22:0) => CL(a-13:0/i-21:0/i-18:0/i-22:0) + Cytidine monophosphate; catalyst: Cardiolipin synthase (CRLS1)

Linked pathways:
Glycolysis via Dihydroxyacetone phosphate

References:
PMID 16678169, PMID 21173190, PMID 22409430, PMID 18238778, PMID 16460752, PMID 24549054, PMID 7772607, PMID 14702039, PMID 17974005